230_or_mb1_mdr_rdr_dp_mb2_lib_bz_fix (JorgeAEP/JorgeEspejel_MasterThesis): Lipids
Organism: an organism or community that the file does not name
10 reactions and 11 genes.
The model file names no subsystems; reactions are grouped by the subsystem or pathway that their identifiers have in BiGG, VMH, KEGG or MetaCyc, so a group may be only a fragment of its pathway.

1. Acetyl CoA C acyltransferase  decanoyl CoA, EC 2.3.1.16
   Acetyl-CoA + Decanoyl CoA ⇌ 3-Oxododecanoyl-CoA + Coenzyme A  (cytosol)
   Genes: OLAFBI_01734
   Rhea 31183, 31184; KEGG R04742; MetaNetX MNXR95200

2. Acetyl CoA C acyltransferase  dodecanoyl CoA
   Acetyl-CoA + Dodecanoyl CoA n C120CoA ⇌ 3-Oxotetradecanoyl-CoA + Coenzyme A  (cytosol)
   Genes: OLAFBI_01734
   MetaNetX MNXR95202

3. Acyl CoA dehydrogenase  2 methylbutnoyl CoA, EC 1.3.99.2
   2 2-Methylbutanoyl-CoA + O2 → 2 Trans-2-Methylbut-2-enoyl-CoA + 2 H2O  (cytosol)
   Genes: OLAFBI_01735 or OLAFBI_04067
   MetaNetX MNXR95309

4. Acyl CoA dehydrogenase  decanoyl CoA, EC 1.3.99.3
   Decanoyl CoA + Nicotinamide adenine dinucleotide ⇌ Trans-Dec-2-enoyl-CoA + H+ + Nicotinamide adenine dinucleotide - reduced  (cytosol)
   Genes: OLAFBI_02545
   MetaNetX MNXR95312

5. Acyl CoA dehydrogenase  dodecanoyl CoA
   Dodecanoyl CoA n C120CoA + Nicotinamide adenine dinucleotide ⇌ H+ + Nicotinamide adenine dinucleotide - reduced + Trans Dodec 2 enoyl CoA  (cytosol)
   Genes: OLAFBI_02545
   MetaNetX MNXR95314

6. Acyl-CoA dehydrogenase (hexadecanoyl-CoA)
   Nicotinamide adenine dinucleotide + Palmitoyl-CoA (n-C16:0CoA) ⇌ H+ + Trans-Hexadec-2-enoyl-CoA + Nicotinamide adenine dinucleotide - reduced  (cytosol)
   Genes: OLAFBI_02545
   Rhea 46072, 46073; MetaNetX MNXR95316

7. Enoyl CoA hydratase  bacterial, EC 4.2.1.17
   H+ + H2O + 2-Methylprop-2-enoyl-CoA ⇌ S 3 Hydroxyisobutyryl CoA C25H38N7O18P3S  (cytosol)
   Rhea 31175, 31176; KEGG R04224; MetaNetX MNXR138263

8. 3 hydroxyacyl CoA dehydrogenase  acetoacetyl CoA, EC 1.1.1.35
   Acetoacetyl-CoA + H+ + Nicotinamide adenine dinucleotide - reduced ⇌ S 3 Hydroxybutyryl CoA + Nicotinamide adenine dinucleotide  (cytosol)
   Genes: OLAFBI_00150 or OLAFBI_01733
   Rhea 30799, 30800; KEGG R01975; MetaNetX MNXR100541

9. 3 hydroxyacyl CoA dehydrogenase
   3-Hydroxy-2-methylpropanoate + Nicotinamide adenine dinucleotide → H+ + S Methylmalonate semialdehyde + Nicotinamide adenine dinucleotide - reduced  (cytosol)
   Genes: OLAFBI_01733
   MetaNetX MNXR100553

10. B-ketoacyl synthetase (n-C14:0), EC 2.3.1.41
   Acetyl-CoA + 17 H+ + 6 Malonyl CoA + 12 Nicotinamide adenine dinucleotide phosphate - reduced → 6 CO2 + 7 Coenzyme A + 5 H2O + 12 Nicotinamide adenine dinucleotide phosphate + Tetradecanoate (n-C14:0)  (cytosol)
   Genes: (OLAFBI_00591 and OLAFBI_02346 and OLAFBI_03175 and OLAFBI_03804) or (OLAFBI_00591 and OLAFBI_03175 and OLAFBI_03804 and OLAFBI_04685)
   MetaNetX MNXR100917

Genes: OLAFBI_01734, OLAFBI_01735, OLAFBI_04067, OLAFBI_02545, OLAFBI_00150, OLAFBI_01733, OLAFBI_00591, OLAFBI_02346, OLAFBI_03175, OLAFBI_03804, OLAFBI_04685